One subsystem of AGORA2 Fusobacterium sp 4 8, a genome-scale metabolic model of Fusobacterium sp 4 8, version 2.01: 3 reactions and 2 genes.

1. Chloramphenicol Microbiota nitroreduction
   Chloramphenicol + H+ + NADPH ⇌ H2O + NADP+ + Nitrosochloramphenicol  (cytosol)
   Genes: 469607.3.326.peg or 469607.3.814.peg

2. Clonazepam Microbiota nitroreduction
   Clonazepam + 3 H+ + 3 NADPH ⇌ 7-Aminoclonazepam + 2 H2O + 3 NADP+  (cytosol)
   Genes: 469607.3.326.peg or 469607.3.814.peg

3. Nitrazepam Microbiota nitroreduction
   3 H+ + 3 NADPH + Nitrazepam, Benzalin, Neozepam ⇌ 7-Amino Nitrozepam + 2 H2O + 3 NADP+  (cytosol)
   Genes: 469607.3.326.peg or 469607.3.814.peg

Genes: 469607.3.326.peg, 469607.3.814.peg

Subsystem: Drug metabolism